Path2Models BMID000000140300: genome-scale metabolic model of Streptococcus pneumoniae (strain 670-6B)
Generated automatically from KEGG and MetaCyc with the SuBliMinaL Toolbox for the Path2Models project (PMID 24180668). The file also holds 1431 placeholder transport steps without genes, one for each metabolite, which are not listed.

The model has 1365 reactions, 2802 metabolites and 1050 genes. Metabolites by compartment: intracellular 1385, extracellular 1384, biomass 33.
The model assigns no subsystems; reactions are grouped by the KEGG pathway of their KEGG reaction, so a group may be only a fragment of its pathway. Arrows are two-way because the pipeline did not curate directions.

Subsystems (reactions, genes):
- Reactions with no subsystem: 542, 378
- Purine metabolism: 83, 101
- Pyrimidine metabolism: 67, 72
- Fatty acid biosynthesis: 47, 12
- Glycolysis / Gluconeogenesis: 43, 60
- Arginine and proline metabolism: 35, 32
- Cysteine and methionine metabolism: 34, 37
- Amino sugar and nucleotide sugar metabolism: 33, 61
- Galactose metabolism: 33, 50
- Pyruvate metabolism: 29, 38
- One carbon pool by folate: 27, 20
- Aminoacyl-tRNA biosynthesis: 25, 48
- Pentose phosphate pathway: 24, 35
- Valine, leucine and isoleucine biosynthesis: 24, 20
- Phenylalanine, tyrosine and tryptophan biosynthesis: 24, 39
- Starch and sucrose metabolism: 23, 29
- Alanine, aspartate and glutamate metabolism: 23, 29
- Fructose and mannose metabolism: 22, 32
- Folate biosynthesis: 22, 16
- Methane metabolism: 21, 34
- Glycine, serine and threonine metabolism: 20, 35
- Terpenoid backbone biosynthesis: 19, 18
- Carbon fixation in photosynthetic organisms: 18, 25
- Lysine biosynthesis: 18, 22
- Glycerophospholipid metabolism: 18, 19
- Citrate cycle (TCA cycle): 17, 12
- Peptidoglycan biosynthesis: 17, 26
- Nicotinate and nicotinamide metabolism: 17, 14
- Pantothenate and CoA biosynthesis: 15, 23
- Carbon fixation pathways in prokaryotes: 15, 26
- Valine, leucine and isoleucine degradation: 14, 8
- Glycerolipid metabolism: 13, 15
- Glyoxylate and dicarboxylate metabolism: 12, 10
- Thiamine metabolism: 12, 18
- Glutathione metabolism: 11, 11
- Butanoate metabolism: 11, 18
- Riboflavin metabolism: 11, 11
- Biotin metabolism: 10, 5
- Pentose and glucuronate interconversions: 9, 14
- Phenylalanine metabolism: 9, 6
- Selenocompound metabolism: 9, 9
- Nitrogen metabolism: 8, 7
- Streptomycin biosynthesis: 8, 12
- Vitamin B6 metabolism: 8, 4
- Aminobenzoate degradation: 8, 2
- Porphyrin and chlorophyll metabolism: 7, 7
- Ascorbate and aldarate metabolism: 6, 15
- D-Glutamine and D-glutamate metabolism: 6, 12
- Propanoate metabolism: 6, 11
- Inositol phosphate metabolism: 5, 4
- Biosynthesis of unsaturated fatty acids: 5, 5
- Cyanoamino acid metabolism: 5, 8
- Sulfur metabolism: 5, 7
- C5-Branched dibasic acid metabolism: 5, 8
- Benzoate degradation: 4, 5
- Taurine and hypotaurine metabolism: 4, 6
- Polyketide sugar unit biosynthesis: 4, 8
- Sphingolipid metabolism: 4, 5
- Glucosinolate biosynthesis: 3, 3
- Lysine degradation: 3, 3
- D-Alanine metabolism: 3, 7
- Tyrosine metabolism: 3, 6
- Biosynthesis of siderophore group nonribosomal peptides: 3, 2
- alpha-Linolenic acid metabolism: 3, 1
- Fatty acid degradation: 3, 5
- Synthesis and degradation of ketone bodies: 2, 1
- Dioxin degradation: 2, 3
- Xylene degradation: 2, 3
- Novobiocin biosynthesis: 2, 2
- Butirosin and neomycin biosynthesis: 2, 2
- Arachidonic acid metabolism: 2, 1
- Chloroalkane and chloroalkene degradation: 2, 4
- Naphthalene degradation: 2, 4
- Lipoic acid metabolism: 2, 2
- Glycosphingolipid biosynthesis - ganglio series: 2, 1
- Retinol metabolism: 2, 3
- Glycosaminoglycan degradation: 2, 1
- Ubiquinone and other terpenoid-quinone biosynthesis: 2, 0
- Tryptophan metabolism: 2, 1
- beta-Alanine metabolism: 1, 2
- Benzoxazinoid biosynthesis: 1, 3
- Biosynthesis of vancomycin group antibiotics: 1, 2
- Tetracycline biosynthesis: 1, 4
- Aflatoxin biosynthesis: 1, 4
- Zeatin biosynthesis: 1, 1
- Biosynthesis of ansamycins: 1, 4
- Phosphonate and phosphinate metabolism: 1, 1
- Phenylpropanoid biosynthesis: 1, 0
- Fatty acid elongation: 1, 1
- Toluene degradation: 1, 1
- Caprolactam degradation: 1, 0
- Tropane, piperidine and pyridine alkaloid biosynthesis: 1, 2
- Isoquinoline alkaloid biosynthesis: 1, 0

Biomass reaction BIOMASS_REACTION: glycine + L-tyrosine zwitterion + L-aspartate(1-) + L-lysinium(1+) + L-threonine zwitterion + L-isoleucine zwitterion + L-leucine zwitterion + L-valine zwitterion + L-argininium(1+) + L-asparagine zwitterion + glutamate(1-) + L-glutamine zwitterion + L-proline + L-histidine zwitterion + L-alanine zwitterion + L-serine + L-cysteine zwitterion + L-methionine zwitterion + L-phenylalanine + L-tryptophan zwitterion + AMP + GMP(3-) + CMP + UMP(2-) + dAMP + dGMP(2-) + dCMP(2-) + dTMP + glycogen + ATP => ADP + phosphate + biomass